sucrose biosynthesis II in an organism or community that the file does not name
Subsystem of C_beijerinckii_791 (DriesClose/Validation-PaRMMoSaHN), a genome-scale metabolic model of an organism or community that the file does not name. It holds 20 reactions and 14 genes.

1. D-Ribose 1,5-phosphomutase (rxn00778_c0), EC 5.4.2.7, 2.7.5.6
   Ribose 1-phosphate <=> ribose-5-phosphate  (cytosol)
   Genes: HFBJIN_05355 or HFBJIN_16230

2. ATP:beta-D-glucose 6-phosphotransferase (rxn01169_c0), EC 2.7.1.1, 2.7.1.2
   beta-D-Glucose + ATP => H+ + ADP + beta-D-Glucose 6-phosphate  (cytosol)
   Genes: HFBJIN_24080 or HFBJIN_24985

3. alpha-D-Glucose 6-phosphate ketol-isomerase (rxn01977_c0), EC 5.3.1.9
   D-glucose-6-phosphate <=> beta-D-Glucose 6-phosphate  (cytosol)
   Genes: HFBJIN_01820

4. beta-D-Glucose 6-phosphate ketol-isomerase (rxn02380_c0), EC 5.3.1.9
   beta-D-Glucose 6-phosphate <=> D-fructose-6-phosphate  (cytosol)
   Genes: HFBJIN_01820

5. D-glucose-6-phosphate aldose-ketose-isomerase (rxn00558_c0), EC 5.3.1.9
   D-glucose-6-phosphate <=> D-fructose-6-phosphate  (cytosol)
   Genes: HFBJIN_01820

6. alpha-D-glucose 1,6-phosphomutase (rxn12204_c0), EC 5.4.2.2, 2.7.5.1
   Glucose-1-phosphate <=> beta-D-Glucose 6-phosphate  (cytosol)
   Genes: HFBJIN_05355

7. alpha-D-Hexose 1-phosphate 1,6-phosphomutase (rxn02379_c0), EC 5.4.2.2, 2.7.5.1
   alpha-D-Hexose 1-phosphate <=> alpha-D-Hexose 6-phosphate  (cytosol)
   Genes: HFBJIN_05355

8. 1,4-alpha-D-Glucan:orthophosphate alpha-D-glucosyltransferase (rxn06096_c0), EC 2.4.1.1
   Phosphate + Starch => Glucose-1-phosphate + Amylose  (cytosol)
   Genes: HFBJIN_01435 or HFBJIN_05040 or HFBJIN_25100

9. UTP:alpha-D-glucose-1-phosphate uridylyltransferase (rxn00213_c0), EC 2.7.7.64, 2.7.7.9
   UTP + Glucose-1-phosphate <=> PPi + UDP-glucose  (cytosol)
   Genes: HFBJIN_06170 or HFBJIN_08905 or HFBJIN_23445

10. alpha-D-Glucose 1-phosphate 1,6-phosphomutase (rxn00704_c0), EC 5.4.2.2, 2.7.5.1
   Glucose-1-phosphate <=> D-glucose-6-phosphate  (cytosol)
   Genes: HFBJIN_05355

11. glycogen phosphorylase (rxn10363_c0), EC 2.4.1.1
   Phosphate + branching glycogen <=> Glucose-1-phosphate + glycogen(n-1)branch  (cytosol)
   Genes: HFBJIN_01435 or HFBJIN_05040 or HFBJIN_25100

12. Amylomaltase (maltotriose) (rxn08126_c0), EC 2.4.1.25, 2.4.1.3
   Maltose + Amylotriose <=> D-Glucose + Maltotetraose  (cytosol)
   Genes: HFBJIN_01310 or HFBJIN_05035 or HFBJIN_24085

13. ATP:D-glucose 6-phosphotransferase (rxn00216_c0), EC 2.7.1.1, 2.7.1.2
   D-Glucose + ATP => H+ + ADP + D-glucose-6-phosphate  (cytosol)
   Genes: HFBJIN_24080 or HFBJIN_24985

14. Amylomaltase (maltotetraose) (rxn08127_c0), EC 2.4.1.25, 2.4.1.3
   Maltose + Maltotetraose <=> D-Glucose + Maltopentaose  (cytosol)
   Genes: HFBJIN_01310 or HFBJIN_05035 or HFBJIN_24085

15. Amylomaltase (maltopentaose) (rxn08128_c0), EC 2.4.1.25, 2.4.1.3
   Maltose + Maltopentaose <=> D-Glucose + Maltohexaose  (cytosol)
   Genes: HFBJIN_01310 or HFBJIN_05035 or HFBJIN_24085

16. Amylomaltase (maltohexaose) (rxn08129_c0), EC 2.4.1.25, 2.4.1.3
   Maltose + Maltohexaose <=> D-Glucose + Maltoheptaose  (cytosol)
   Genes: HFBJIN_01310 or HFBJIN_05035 or HFBJIN_24085

17. D-Ribose 1,5-phosphomutase (rxn15115_c0), EC 5.4.2.7, 2.7.5.6
   Ribose 1-phosphate <=> alpha-D-Ribose 5-phosphate  (cytosol)
   Genes: HFBJIN_05355 or HFBJIN_16230

18. ATP:alpha-D-glucose 6-phosphotransferase (rxn15249_c0), EC 2.7.1.1, 2.7.1.2
   ATP + ALPHA-D-GLUCOSE => H+ + ADP + 6-O-phosphonato-alpha-D-glucopyranose  (cytosol)
   Genes: HFBJIN_24080 or HFBJIN_24985

19. alpha-D-Glucose 6-phosphate ketol-isomerase (rxn15364_c0), EC 5.3.1.9
   6-O-phosphonato-alpha-D-glucopyranose <=> 6-O-phosphonato-beta-D-fructofuranose  (cytosol)
   Genes: HFBJIN_01820

20. R06185 (rxn15594_c0), EC 2.4.1.1
   Phosphate + Dextrin => Glucose-1-phosphate + Amylose  (cytosol)
   Genes: HFBJIN_01435 or HFBJIN_05040 or HFBJIN_25100